One subsystem of 17485 (SBRG/Pseudomonas_putida_GEMs), a genome-scale metabolic model of an organism or community that the file does not name: 3 reactions and 3 genes.
The model file names no subsystems; reactions are grouped by the subsystem or pathway that their identifiers have in BiGG, VMH, KEGG or MetaCyc, so a group may be only a fragment of its pathway.

reaction | equation | compartment | EC | gene rule | PMID
sodium proton antiporter HNA is 11 periplasm | H+ [compartment p] + Sodium [cytosol] ⇌ H+ [cytosol] + Sodium [compartment p] | several | - | PP_1587 or PP_4974 | -
Phenylacetic acid transport via outer membrane porin | Phenylacetic acid [extracellular space] ⇌ Phenylacetic acid [compartment p] | several | - | PP_3271 | -
uridine transport in via proton symport reversible periplasm | H+ [compartment p] + Uridine [compartment p] ⇌ H+ [cytosol] + Uridine [cytosol] | several | - | - | -

Subsystem: Transport, periplasmatic